Path2Models BMID000000142558: Glucosinolate biosynthesis
Organism: Bacillus amyloliquefaciens IT-45
3 reactions and 3 genes.
The model assigns no subsystems; reactions are grouped by the KEGG pathway of their KEGG reaction, so a group may be only a fragment of its pathway. Arrows are two-way because the pipeline did not curate directions.

reaction | equation | compartment | EC | gene rule | PMID
MNXR32586_i: L-Valine:2-oxoglutarate aminotransferase | 3-methyl-2-oxobutanoate + L-glutamate <=> L-valine zwitterion + 2-oxoglutarate | intracellular | 2.6.1.42, 2.6.1.6 | KSO_001225 or KSO_018280 or KSO_008215 | -
MNXR31743_i: L-Isoleucine:2-oxoglutarate aminotransferase | 2-oxoglutarate + L-isoleucine zwitterion <=> (S)-3-methyl-2-oxovalerate + L-glutamate | intracellular | 2.6.1.42, 2.6.1.67 | KSO_001225 or KSO_018280 or KSO_008215 | -
MNXR31792_i: L-Leucine:2-oxoglutarate aminotransferase | 4-methyl-2-oxopentanoate + L-glutamate <=> L-leucine zwitterion + 2-oxoglutarate | intracellular | 2.6.1.42, 2.6.1.6, 2.6.1.67 | KSO_001225 or KSO_018280 or KSO_008215 | -